One subsystem of AGORA2 Clostridium tyrobutyricum DSM 2637, a genome-scale metabolic model of Clostridium tyrobutyricum DSM 2637, version 2.01: 138 reactions and 28 genes.

1. 14-methyl-hexa-decanoyl-ACP[acyl-carrier-protein] transferase, EC 2.3.1.180
   14-methyl-hexa-decanoyl-ACP + Coenzyme A <=> acyl carrier protein + fa12coa,Anteiso-C17:0 CoA Anteisoheptadecanoyl-CoA  (cytosol)
   Genes: g.207086.CDS.2726

2. 2-methylbutanoyl-CoA[acyl-carrier-protein] transferase, EC 2.3.1.180
   2-methylbutanoyl-CoA(4-) + acyl carrier protein <=> 2-methylbutanoyl-ACP,2-methylbutyryl-ACP + Coenzyme A  (cytosol)
   Genes: g.207086.CDS.2726

3. 12-methyl-tetra-decanoyl-ACP[acyl-carrier-protein] transferase, EC 2.3.1.180
   12-methyl-tetra-decanoyl-ACP + Coenzyme A <=> acyl carrier protein + fa4coa,Anteiso-C15:0 CoA Anteisopentadecanoyl-CoA  (cytosol)
   Genes: g.207086.CDS.2726

4. 2-methylpropionyl-CoA[acyl-carrier-protein] transferase, EC 2.3.1.180
   acyl carrier protein + isobutyryl-CoA(4-) <=> 2-methylpropionyl-ACP,isobutyryl-ACP + Coenzyme A  (cytosol)
   Genes: g.207086.CDS.2726

5. 14-methyl-pentadecanoyl-ACP[acyl-carrier-protein] transferase, EC 2.3.1.180
   14-methyl-pentadecanoyl-ACP + Coenzyme A <=> acyl carrier protein + fa6coa,Iso-C16:0 CoA Isohexadecanoyl-CoA  (cytosol)
   Genes: g.207086.CDS.2726

6. 15-methyl-hexa-decanoyl-ACP[acyl-carrier-protein] transferase, EC 2.3.1.180
   15-methyl-hexa-decanoyl-ACP + Coenzyme A <=> acyl carrier protein + fa11coa, Iso-C17:0 CoA Isoheptadecanoyl-CoA  (cytosol)
   Genes: g.207086.CDS.2726

7. 13-methyl-tetra-decanoyl-ACP[acyl-carrier-protein] transferase, EC 2.3.1.180
   13-methyl-tetra-decanoyl-ACP + Coenzyme A <=> acyl carrier protein + fa3coa,Iso-C15:0 CoA Isopentadecanoyl-CoA  (cytosol)
   Genes: g.207086.CDS.2726

8. 12-methyl-tridecanoyl-ACP[acyl-carrier-protein] transferase, EC 2.3.1.180
   12-methyl-tridecanoyl-ACP + Coenzyme A <=> acyl carrier protein + fa1coa,Iso-C14:0 CoA Isotetradecanoyl-CoA  (cytosol)
   Genes: g.207086.CDS.2726

9. 3-methylbutanoyl-CoA[acyl-carrier-protein] transferase, EC 2.3.1.180
   acyl carrier protein + Isovaleryl-CoA <=> 3-methylbutanoyl-ACP,isovaleryl-ACP + Coenzyme A  (cytosol)
   Genes: g.207086.CDS.2726

10. hexadecanoyl-ACP[acyl-carrier-protein] transferase, EC 2.3.1.180
   Coenzyme A + Palmitoyl-ACP (n-C16:0ACP) <=> acyl carrier protein + Palmitoyl-CoA (n-C16:0CoA)  (cytosol)
   Genes: g.207086.CDS.2726

11. stearyl-ACP[acyl-carrier-protein] transferase, EC 2.3.1.180
   Coenzyme A + Octadecanoyl-ACP (n-C18:0ACP) <=> acyl carrier protein + Stearoyl-CoA (n-C18:0CoA)  (cytosol)
   Genes: g.207086.CDS.2726

12. tetradecanoyl-ACP[acyl-carrier-protein] transferase, EC 2.3.1.180
   Coenzyme A + Myristoyl-ACP (n-C14:0ACP) <=> acyl carrier protein + Tetradecanoyl-CoA (n-C14:0CoA)  (cytosol)
   Genes: g.207086.CDS.2726

13. myristoyl-1-acylglycerol-3-phosphate O-acyltransferase, EC 2.3.1.51
   1-tetradecanoyl-sn-glycerol 3-phosphate + Tetradecanoyl-CoA (n-C14:0CoA) => Coenzyme A + 1,2-ditetradecanoyl-sn-glycerol 3-phosphate  (cytosol)
   Genes: g.207086.CDS.2100 or g.207086.CDS.140

14. CDP-diacylglycerol synthetase (n-C14:0), EC 2.7.7.41
   CTP + proton + 1,2-ditetradecanoyl-sn-glycerol 3-phosphate => CDP-1,2-ditetradecanoylglycerol + Diphosphate  (cytosol)
   Genes: g.207086.CDS.631

15. Phosphatidylglycerol synthase (n-C14:0), EC 2.7.8.5
   CDP-1,2-ditetradecanoylglycerol + Glycerol 3-phosphate => CMP + proton + Phosphatidylglycerophosphate (ditetradecanoyl, n-C14:0)  (cytosol)
   Genes: g.207086.CDS.855

16. Phosphatidylserine syntase (n-C14:0), EC 2.7.8.8
   CDP-1,2-ditetradecanoylglycerol + L-serine => CMP + proton + phosphatidylserine (ditetradecanoyl, n-C14:0)  (cytosol)
   Genes: g.207086.CDS.291

17. Phosphatidylserine decarboxylase (n-C14:0), EC 4.1.1.65
   proton + phosphatidylserine (ditetradecanoyl, n-C14:0) => Carbon dioxide + phosphatidylethanolamine (ditetradecanoyl, n-C14:0)  (cytosol)
   Genes: g.207086.CDS.2797

18. stearoyl-1-acylglycerol-3-phosphate O-acyltransferase, EC 2.3.1.51
   1-octadecanoyl-sn-glycerol 3-phosphate + Stearoyl-CoA (n-C18:0CoA) => Coenzyme A + 1,2-dioctadecanoyl-sn-glycerol 3-phosphate  (cytosol)
   Genes: g.207086.CDS.140 or g.207086.CDS.2100

19. CDP-diacylglycerol synthetase (n-C18:0), EC 2.7.7.41
   CTP + proton + 1,2-dioctadecanoyl-sn-glycerol 3-phosphate => CDP-1,2-dioctadecanoylglycerol + Diphosphate  (cytosol)
   Genes: g.207086.CDS.631

20. Phosphatidylglycerol synthase (n-C18:0), EC 2.7.8.5
   CDP-1,2-dioctadecanoylglycerol + Glycerol 3-phosphate => CMP + proton + Phosphatidylglycerophosphate (dioctadecanoyl, n-C18:0)  (cytosol)
   Genes: g.207086.CDS.855

21. phosphatidylglycerol phosphate phosphatase (n-C18:0), EC 3.1.3.27
   Water + Phosphatidylglycerophosphate (dioctadecanoyl, n-C18:0) => Phosphatidylglycerol (dioctadecanoyl, n-C18:0) + hydrogenphosphate  (cytosol)

22. stearoyl-cardiolipin synthase, EC 2.7.8.-
   2 Phosphatidylglycerol (dioctadecanoyl, n-C18:0) <=> cardiolipin (tetraoctadecanoyl, n-C18:0) + Glycerol  (cytosol)
   Genes: g.207086.CDS.2137 or g.207086.CDS.2636

23. myristoyl-cardiolipin synthase, EC 2.7.8.-
   2 Phosphatidylglycerol (ditetradecanoyl, n-C14:0) <=> cardiolipin (tetratetradecanoyl, n-C14:0) + Glycerol  (cytosol)
   Genes: g.207086.CDS.2137 or g.207086.CDS.2636

24. palmitoyl-cardiolipin synthase, EC 2.7.8.-
   2 Phosphatidylglycerol (dihexadecanoyl, n-C16:0) <=> cardiolipin (tetrahexadecanoyl, n-C16:0) + Glycerol  (cytosol)
   Genes: g.207086.CDS.2137 or g.207086.CDS.2636

25. anteisopentadecanoyl-cardiolipin synthase, EC 2.7.8.-
   2 Phosphatidylglycerol (12-methyl-tetradecanoyl, anteiso-C15) <=> cardiolipin (12-methyl-tetradecanoyl, anteiso-C15) + Glycerol  (cytosol)
   Genes: g.207086.CDS.2636 or g.207086.CDS.2137

26. anteisoheptadecanoyl-cardiolipin synthase, EC 2.7.8.-
   2 Phosphatidylglycerol (14-methyl-hexadecanoyl, anteiso-C17) <=> cardiolipin (14-methyl-hexadecanoyl, anteiso-C17) + Glycerol  (cytosol)
   Genes: g.207086.CDS.2636 or g.207086.CDS.2137

27. isotetradecanoyl-cardiolipin synthase, EC 2.7.8.-
   2 Phosphatidylglycerol (12-methyltridecanoyl, iso-C14) <=> cardiolipin (12-methyl-tridecanoyl, iso-C14) + Glycerol  (cytosol)
   Genes: g.207086.CDS.2636 or g.207086.CDS.2137

28. isopentadecanoyl-cardiolipin synthase, EC 2.7.8.-
   2 Phosphatidylglycerol (13-methyltetradecanoyl, iso-C15) <=> cardiolipin (13-methyl-tetradecanoyl, iso-C15) + Glycerol  (cytosol)
   Genes: g.207086.CDS.2636 or g.207086.CDS.2137

29. isohexadecanoyl-cardiolipin synthase, EC 2.7.8.-
   2 Phosphatidylglycerol (14-methylpentadecanoyl, iso-C16) <=> cardiolipin (14-methyl-pentadecanoyl, iso-C16) + Glycerol  (cytosol)
   Genes: g.207086.CDS.2137 or g.207086.CDS.2636

30. isoheptadecanoyl-cardiolipin synthase, EC 2.7.8.-
   2 Phosphatidylglycerol (15-methyl-hexadecanoyl, iso-C17) <=> cardiolipin (15-methyl-hexadecanoyl, iso-C17) + Glycerol  (cytosol)
   Genes: g.207086.CDS.2636 or g.207086.CDS.2137

31. Glycerol dehydrogenase, EC 1.1.1.6
   Glycerol + Nicotinamide adenine dinucleotide => glycerone + proton + Nicotinamide adenine dinucleotide - reduced  (cytosol)
   Genes: (g.207086.CDS.2944 or g.207086.CDS.572 or g.207086.CDS.587) or (g.207086.CDS.572 or g.207086.CDS.2944 or g.207086.CDS.587)

32. Glycerol Kinase, EC 2.7.1.30
   ATP + Glycerol => ADP + Glycerol 3-phosphate + proton  (cytosol)
   Genes: g.207086.CDS.1641

33. glycerol-3-phosphate acyltransferase (C12:0), EC 2.3.1.15
   Dodecanoyl-ACP (n-C12:0ACP) + Glycerol 3-phosphate => 1-acyl-sn-glycerol 3-phosphate(2-) + acyl carrier protein  (cytosol)
   Genes: g.207086.CDS.109 and unknown gene

34. 1-tetradecanoyl-sn-glycerol 3-phosphate O-acyltransferase (n-C12:0), EC 2.3.1.51
   1-acyl-sn-glycerol 3-phosphate(2-) + Dodecanoyl-ACP (n-C12:0ACP) => acyl carrier protein + 1,2-didodecanoyl-sn-glycerol 3-phosphate  (cytosol)
   Genes: g.207086.CDS.2100 or g.207086.CDS.140

35. CDP-diacylglycerol synthetase (n-C12:0), EC 2.7.7.41
   CTP + proton + 1,2-didodecanoyl-sn-glycerol 3-phosphate => CDP-1,2-didodecanoylglycerol + Diphosphate  (cytosol)
   Genes: g.207086.CDS.631

36. Phosphatidylglycerol synthase (n-C12:0), EC 2.7.8.5
   CDP-1,2-didodecanoylglycerol + Glycerol 3-phosphate => CMP + proton + Phosphatidylglycerophosphate (didodecanoyl, n-C12:0)  (cytosol)
   Genes: g.207086.CDS.855

37. Phosphatidylserine syntase (n-C12:0), EC 2.7.8.8
   CDP-1,2-didodecanoylglycerol + L-serine => CMP + proton + phosphatidylserine (didodecanoyl, n-C12:0)  (cytosol)
   Genes: g.207086.CDS.291

38. Phosphatidylserine decarboxylase (n-C12:0), EC 4.1.1.65
   proton + phosphatidylserine (didodecanoyl, n-C12:0) => Carbon dioxide + phosphatidylethanolamine (didodecanoyl, n-C12:0)  (cytosol)
   Genes: g.207086.CDS.2797

39. glycerol-3-phosphate acyltransferase (C14:0), EC 2.3.1.15
   Glycerol 3-phosphate + Myristoyl-ACP (n-C14:0ACP) => 1-tetradecanoyl-sn-glycerol 3-phosphate + acyl carrier protein  (cytosol)
   Genes: g.207086.CDS.109 and unknown gene

40. 1-tetradecanoyl-sn-glycerol 3-phosphate O-acyltransferase (n-C14:0), EC 2.3.1.51
   1-tetradecanoyl-sn-glycerol 3-phosphate + Myristoyl-ACP (n-C14:0ACP) => acyl carrier protein + 1,2-ditetradecanoyl-sn-glycerol 3-phosphate  (cytosol)
   Genes: g.207086.CDS.140 or g.207086.CDS.2100

41. glycerol-3-phosphate acyltransferase (C14:1), EC 2.3.1.15
   Glycerol 3-phosphate + cis-tetradec-7-enoyl-[acyl-carrier protein] (n-C14:1) => 1-tetradec-7-enoyl-sn-glycerol 3-phosphate + acyl carrier protein  (cytosol)
   Genes: unknown gene and g.207086.CDS.109

42. 1-tetradec-7-enoyl-sn-glycerol 3-phosphate O-acyltransferase (n-C14:1), EC 2.3.1.51
   1-tetradec-7-enoyl-sn-glycerol 3-phosphate + cis-tetradec-7-enoyl-[acyl-carrier protein] (n-C14:1) => acyl carrier protein + 1,2-ditetradec-7-enoyl-sn-glycerol 3-phosphate  (cytosol)
   Genes: g.207086.CDS.2100 or g.207086.CDS.140

43. CDP-diacylglycerol synthetase (n-C14:1), EC 2.7.7.41
   CTP + proton + 1,2-ditetradec-7-enoyl-sn-glycerol 3-phosphate => CDP-1,2-ditetradec-7-enoylglycerol + Diphosphate  (cytosol)
   Genes: g.207086.CDS.631

44. Phosphatidylglycerol synthase (n-C14:1), EC 2.7.8.5
   CDP-1,2-ditetradec-7-enoylglycerol + Glycerol 3-phosphate => CMP + proton + Phosphatidylglycerophosphate (ditetradec-7-enoyl, n-C14:1)  (cytosol)
   Genes: g.207086.CDS.855

45. Phosphatidylserine syntase (n-C14:1), EC 2.7.8.8
   CDP-1,2-ditetradec-7-enoylglycerol + L-serine => CMP + proton + phosphatidylserine (ditetradec-7-enoyl, n-C14:1)  (cytosol)
   Genes: g.207086.CDS.291

46. Phosphatidylserine decarboxylase (n-C14:1), EC 4.1.1.65
   proton + phosphatidylserine (ditetradec-7-enoyl, n-C14:1) => Carbon dioxide + phosphatidylethanolamine (ditetradec-7-enoyl, n-C14:1)  (cytosol)
   Genes: g.207086.CDS.2797

47. glycerol-3-phosphate acyltransferase (C16:0), EC 2.3.1.15
   Glycerol 3-phosphate + Palmitoyl-ACP (n-C16:0ACP) => 1-hexadecanoyl-sn-glycerol 3-phosphate + acyl carrier protein  (cytosol)
   Genes: g.207086.CDS.109 and unknown gene

48. palmitoyl-1-acylglycerol-3-phosphate O-acyltransferase, EC 2.3.1.51
   1-hexadecanoyl-sn-glycerol 3-phosphate + Palmitoyl-CoA (n-C16:0CoA) => Coenzyme A + 1,2-dihexadecanoyl-sn-glycerol 3-phosphate  (cytosol)
   Genes: g.207086.CDS.140 or g.207086.CDS.2100

49. CDP-diacylglycerol synthetase (n-C16:0), EC 2.7.7.41
   CTP + proton + 1,2-dihexadecanoyl-sn-glycerol 3-phosphate => CDP-1,2-dihexadecanoylglycerol + Diphosphate  (cytosol)
   Genes: g.207086.CDS.631

50. Phosphatidylglycerol synthase (n-C16:0), EC 2.7.8.5
   CDP-1,2-dihexadecanoylglycerol + Glycerol 3-phosphate => CMP + proton + Phosphatidylglycerophosphate (dihexadecanoyl, n-C16:0)  (cytosol)
   Genes: g.207086.CDS.855

51. Phosphatidylserine syntase (n-C16:0), EC 2.7.8.8
   CDP-1,2-dihexadecanoylglycerol + L-serine => CMP + proton + phosphatidylserine (dihexadecanoyl, n-C16:0)  (cytosol)
   Genes: g.207086.CDS.291

52. Phosphatidylserine decarboxylase (n-C16:0), EC 4.1.1.65
   proton + phosphatidylserine (dihexadecanoyl, n-C16:0) => Carbon dioxide + phosphatidylethanolamine (dihexadecanoyl, n-C16:0)  (cytosol)
   Genes: g.207086.CDS.2797

53. 1-hexadecanoyl-sn-glycerol 3-phosphate O-acyltransferase (n-C16:0), EC 2.3.1.51
   1-hexadecanoyl-sn-glycerol 3-phosphate + Palmitoyl-ACP (n-C16:0ACP) => acyl carrier protein + 1,2-dihexadecanoyl-sn-glycerol 3-phosphate  (cytosol)
   Genes: g.207086.CDS.140 or g.207086.CDS.2100

54. glycerol-3-phosphate acyltransferase (C16:1), EC 2.3.1.15
   Glycerol 3-phosphate + cis-hexadec-9-enoyl-[acyl-carrier protein] (n-C16:1) => 1-hexadec-9-enoyl-sn-glycerol 3-phosphate + acyl carrier protein  (cytosol)
   Genes: g.207086.CDS.109 and unknown gene

55. 1-hexadec-7-enoyl-sn-glycerol 3-phosphate O-acyltransferase (n-C16:1), EC 2.3.1.51
   1-hexadec-9-enoyl-sn-glycerol 3-phosphate + cis-hexadec-9-enoyl-[acyl-carrier protein] (n-C16:1) => acyl carrier protein + 1,2-dihexadec-9-enoyl-sn-glycerol 3-phosphate  (cytosol)
   Genes: g.207086.CDS.2100 or g.207086.CDS.140

56. CDP-diacylglycerol synthetase (n-C16:1), EC 2.7.7.41
   CTP + proton + 1,2-dihexadec-9-enoyl-sn-glycerol 3-phosphate => CDP-1,2-dihexadec-9-enoylglycerol + Diphosphate  (cytosol)
   Genes: g.207086.CDS.631

57. Phosphatidylglycerol synthase (n-C16:1), EC 2.7.8.5
   CDP-1,2-dihexadec-9-enoylglycerol + Glycerol 3-phosphate => CMP + proton + Phosphatidylglycerophosphate (dihexadec-9-enoyl, n-C16:1)  (cytosol)
   Genes: g.207086.CDS.855

58. Phosphatidylserine syntase (n-C16:1), EC 2.7.8.8
   CDP-1,2-dihexadec-9-enoylglycerol + L-serine => CMP + proton + phosphatidylserine (dihexadec-9-enoyl, n-C16:1)  (cytosol)
   Genes: g.207086.CDS.291

59. Phosphatidylserine decarboxylase (n-C16:1), EC 4.1.1.65
   proton + phosphatidylserine (dihexadec-9-enoyl, n-C16:1) => Carbon dioxide + phosphatidylethanolamine (dihexadec-9enoyl, n-C16:1)  (cytosol)
   Genes: g.207086.CDS.2797

60. glycerol-3-phosphate acyltransferase (C18:0), EC 2.3.1.15
   Glycerol 3-phosphate + Octadecanoyl-ACP (n-C18:0ACP) => 1-octadecanoyl-sn-glycerol 3-phosphate + acyl carrier protein  (cytosol)
   Genes: g.207086.CDS.109 and unknown gene

61. 1-octadecanoyl-sn-glycerol 3-phosphate O-acyltransferase (n-C18:0), EC 2.3.1.51
   1-octadecanoyl-sn-glycerol 3-phosphate + Octadecanoyl-ACP (n-C18:0ACP) => acyl carrier protein + 1,2-dioctadecanoyl-sn-glycerol 3-phosphate  (cytosol)
   Genes: g.207086.CDS.2100 or g.207086.CDS.140

62. Phosphatidate phosphatase (n-C18:0), EC 3.1.3.4
   Water + 1,2-dioctadecanoyl-sn-glycerol 3-phosphate => 1,2-Diacyl-sn-glycerol (dioctadecanoyl, n-C18:0) + hydrogenphosphate  (cytosol)

63. diacylglycerol kinase (n-C18:0), EC 2.7.1.107
   1,2-Diacyl-sn-glycerol (dioctadecanoyl, n-C18:0) + ATP => ADP + proton + 1,2-dioctadecanoyl-sn-glycerol 3-phosphate  (cytosol)
   Genes: g.207086.CDS.636

64. glycerol-3-phosphate acyltransferase (C18:1), EC 2.3.1.15
   Glycerol 3-phosphate + cis-octadec-11-enoyl-[acyl-carrier protein] (n-C18:1) => 1-octadec-11-enoyl-sn-glycerol 3-phosphate + acyl carrier protein  (cytosol)
   Genes: unknown gene and g.207086.CDS.109

65. 1-octadec-7-enoyl-sn-glycerol 3-phosphate O-acyltransferase (n-C18:1), EC 2.3.1.51
   1-octadec-11-enoyl-sn-glycerol 3-phosphate + cis-octadec-11-enoyl-[acyl-carrier protein] (n-C18:1) => acyl carrier protein + 1,2-dioctadec-11-enoyl-sn-glycerol 3-phosphate  (cytosol)
   Genes: g.207086.CDS.140 or g.207086.CDS.2100

66. CDP-diacylglycerol synthetase (n-C18:1), EC 2.7.7.41
   CTP + proton + 1,2-dioctadec-11-enoyl-sn-glycerol 3-phosphate => CDP-1,2-dioctadec-11-enoylglycerol + Diphosphate  (cytosol)
   Genes: g.207086.CDS.631

67. Phosphatidylglycerol synthase (n-C18:1), EC 2.7.8.5
   CDP-1,2-dioctadec-11-enoylglycerol + Glycerol 3-phosphate => CMP + proton + Phosphatidylglycerophosphate (dioctadec-11-enoyl, n-C18:1)  (cytosol)
   Genes: g.207086.CDS.855

68. Phosphatidylserine syntase (n-C18:1), EC 2.7.8.8
   CDP-1,2-dioctadec-11-enoylglycerol + L-serine => CMP + proton + phosphatidylserine (dioctadec-11-enoyl, n-C18:1)  (cytosol)
   Genes: g.207086.CDS.291

69. Phosphatidylserine decarboxylase (n-C18:1), EC 4.1.1.65
   proton + phosphatidylserine (dioctadec-11-enoyl, n-C18:1) => Carbon dioxide + phosphatidylethanolamine (dioctadec-11-enoyl, n-C18:1)  (cytosol)
   Genes: g.207086.CDS.2797

70. anteisopentadecanoyl-glycerol-3-phosphate O-acyltransferase, EC 2.3.1.15
   fa4coa,Anteiso-C15:0 CoA Anteisopentadecanoyl-CoA + Glycerol 3-phosphate + proton => 1-anteisopentadecanoyl-sn-glycerol 3-phosphate (12-methyl-tetradecanoyl, anteiso-C15) + Coenzyme A  (cytosol)
   Genes: unknown gene and g.207086.CDS.109

71. anteisopentadecanoyl-1-acylglycerol-3-phosphate O-acyltransferase, EC 2.3.1.51
   1-anteisopentadecanoyl-sn-glycerol 3-phosphate (12-methyl-tetradecanoyl, anteiso-C15) + fa4coa,Anteiso-C15:0 CoA Anteisopentadecanoyl-CoA => Coenzyme A + proton + 1,2-dianteisopentadecanoyl-sn-glycerol 3-phosphate (12-methyl-tetradecanoyl, anteiso-C15)  (cytosol)
   Genes: g.207086.CDS.140 or g.207086.CDS.2100

72. anteisopentadecanoyl-phosphatidate cytidylyltransferase, EC 2.7.7.41
   CTP + proton + 1,2-dianteisopentadecanoyl-sn-glycerol 3-phosphate (12-methyl-tetradecanoyl, anteiso-C15) => CDP-1,2-dianteisopentadecanoylglycerol (12-methyl-tetradecanoyl, anteiso-C15) + Diphosphate  (cytosol)
   Genes: g.207086.CDS.631

73. anteisopentadecanoyl-CDPdiacylglycerolsn-glycerol-3-phosphate 3-phosphatidyltransferase, EC 2.7.8.5
   CDP-1,2-dianteisopentadecanoylglycerol (12-methyl-tetradecanoyl, anteiso-C15) + Glycerol 3-phosphate => CMP + proton + Phosphatidylglycerophosphate (12-methyl-tetradecanoyl, anteiso-C15)  (cytosol)
   Genes: g.207086.CDS.855

74. anteisopentadecanoyl-CDPdiacylglycerol-serine O-phosphatidyltransferase, EC 2.7.8.8
   CDP-1,2-dianteisopentadecanoylglycerol (12-methyl-tetradecanoyl, anteiso-C15) + L-serine => CMP + proton + Phosphatidylserine (12-methyl-tetradecanoyl, anteiso-C15)  (cytosol)
   Genes: g.207086.CDS.291

75. anteisopentadecanoyl-phosphatidylserine decarboxylase, EC 4.1.1.65
   proton + Phosphatidylserine (12-methyl-tetradecanoyl, anteiso-C15) => Carbon dioxide + Phosphatidylethanolamine (12-methyl-tetradecanoyl, anteiso-C15)  (cytosol)
   Genes: g.207086.CDS.2797

76. anteisoheptadecanoyl-glycerol-3-phosphate O-acyltransferase, EC 2.3.1.15
   fa12coa,Anteiso-C17:0 CoA Anteisoheptadecanoyl-CoA + Glycerol 3-phosphate => 1-anteisoheptadecanoyl-sn-glycerol 3-phosphate (14-methyl-hexadecanoyl, anteiso-C17) + Coenzyme A  (cytosol)
   Genes: g.207086.CDS.109 and unknown gene

77. anteisoheptadecanoyl-1-acylglycerol-3-phosphate O-acyltransferase, EC 2.3.1.51
   1-anteisoheptadecanoyl-sn-glycerol 3-phosphate (14-methyl-hexadecanoyl, anteiso-C17) + fa12coa,Anteiso-C17:0 CoA Anteisoheptadecanoyl-CoA => Coenzyme A + 1,2-dianteisoheptadecanoyl-sn-glycerol 3-phosphate (14-methyl-hexadecanoyl, anteiso-C17)  (cytosol)
   Genes: g.207086.CDS.140 or g.207086.CDS.2100

78. anteisoheptadecanoyl-phosphatidate cytidylyltransferase, EC 2.7.7.41
   CTP + proton + 1,2-dianteisoheptadecanoyl-sn-glycerol 3-phosphate (14-methyl-hexadecanoyl, anteiso-C17) => CDP-1,2-dianteisoheptadecanoylglycerol (14-methyl-hexadecanoyl, anteiso-C17) + Diphosphate  (cytosol)
   Genes: g.207086.CDS.631

79. anteisoheptadecanoyl-CDPdiacylglycerolsn-glycerol-3-phosphate 3-phosphatidyltransferase, EC 2.7.8.5
   CDP-1,2-dianteisoheptadecanoylglycerol (14-methyl-hexadecanoyl, anteiso-C17) + Glycerol 3-phosphate => CMP + proton + Phosphatidylglycerophosphate (14-methyl-hexadecanoyl, anteiso-C17)  (cytosol)
   Genes: g.207086.CDS.855

80. anteisoheptadecanoyl-Phosphatidylglycerophosphate phosphohydrolase, EC 3.1.3.27
   Water + Phosphatidylglycerophosphate (14-methyl-hexadecanoyl, anteiso-C17) => Phosphatidylglycerol (14-methyl-hexadecanoyl, anteiso-C17) + hydrogenphosphate  (cytosol)

81. anteisoheptadecanoyl-CDPdiacylglycerol-serine O-phosphatidyltransferase, EC 2.7.8.8
   CDP-1,2-dianteisoheptadecanoylglycerol (14-methyl-hexadecanoyl, anteiso-C17) + L-serine => CMP + proton + Phosphatidylserine (14-methyl-hexadecanoyl, anteiso-C17)  (cytosol)
   Genes: g.207086.CDS.291

82. anteisoheptadecanoyl-phosphatidylserine decarboxylase, EC 4.1.1.65
   proton + Phosphatidylserine (14-methyl-hexadecanoyl, anteiso-C17) => Carbon dioxide + Phosphatidylethanolamine (14-methyl-hexadecanoyl, anteiso-C17)  (cytosol)
   Genes: g.207086.CDS.2797

83. anteisoheptadecanoyl-phosphatidic acid phosphatase, EC 3.1.3.4
   Water + 1,2-dianteisoheptadecanoyl-sn-glycerol 3-phosphate (14-methyl-hexadecanoyl, anteiso-C17) => 1,2-Dianteisoheptadecanoyl-sn-glycerol + hydrogenphosphate  (cytosol)

84. anteisoheptadecanoyl-UDP-glucosyltransferase (monoglucosyl)
   1,2-Dianteisoheptadecanoyl-sn-glycerol + UDPglucose <=> proton + Monoglucosyl-1,2 dianteisoheptadecanoylglycerol + UDP  (cytosol)
   Genes: g.207086.CDS.597

85. anteisoheptadecanoyl-UDP-glucosyltransferase (diglucosyl)
   Monoglucosyl-1,2 dianteisoheptadecanoylglycerol + UDPglucose <=> Diglucosyl-1,2 dianteisoheptadecanoylglycerol + proton + UDP  (cytosol)
   Genes: g.207086.CDS.597

86. anteisoheptadecanoyl-Diacylglycerol kinase, EC 2.7.1.107
   1,2-Dianteisoheptadecanoyl-sn-glycerol + ATP => ADP + proton + 1,2-dianteisoheptadecanoyl-sn-glycerol 3-phosphate (14-methyl-hexadecanoyl, anteiso-C17)  (cytosol)
   Genes: g.207086.CDS.636

87. isotetradecanoyl-glycerol-3-phosphate O-acyltransferase, EC 2.3.1.15
   Glycerol 3-phosphate + proton + fa1coa,Iso-C14:0 CoA Isotetradecanoyl-CoA => 1-isotetradecanoyl-sn-glycerol 3-phosphate (12-methyl-tridecanoyl, iso-C14) + Coenzyme A  (cytosol)
   Genes: unknown gene and g.207086.CDS.109

88. isotetradecanoyl-1-acylglycerol-3-phosphate O-acyltransferase, EC 2.3.1.51
   1-isotetradecanoyl-sn-glycerol 3-phosphate (12-methyl-tridecanoyl, iso-C14) + fa1coa,Iso-C14:0 CoA Isotetradecanoyl-CoA => Coenzyme A + proton + 1,2-diisotetradecanoyl-sn-glycerol 3-phosphate (12-methyl-tridecanoyl, iso-C14)  (cytosol)
   Genes: g.207086.CDS.140 or g.207086.CDS.2100

89. isotetradecanoyl-phosphatidate cytidylyltransferase, EC 2.7.7.41
   CTP + proton + 1,2-diisotetradecanoyl-sn-glycerol 3-phosphate (12-methyl-tridecanoyl, iso-C14) => CDP-1,2-diisotetradecanoylglycerol (12-methyl-tridecanoyl, iso-C14) + Diphosphate  (cytosol)
   Genes: g.207086.CDS.631

90. isotetradecanoyl-CDPdiacylglycerolsn-glycerol-3-phosphate 3-phosphatidyltransferase, EC 2.7.8.5
   CDP-1,2-diisotetradecanoylglycerol (12-methyl-tridecanoyl, iso-C14) + Glycerol 3-phosphate => CMP + proton + Phosphatidylglycerophosphate (12-methyltridecanoyl, iso-C14)  (cytosol)
   Genes: g.207086.CDS.855

91. isotetradecanoyl-CDPdiacylglycerol-serine O-phosphatidyltransferase, EC 2.7.8.8
   CDP-1,2-diisotetradecanoylglycerol (12-methyl-tridecanoyl, iso-C14) + L-serine => CMP + proton + Phosphatidylserine (12-methyl-tridecanoyl, iso-C14)  (cytosol)
   Genes: g.207086.CDS.291

92. isotetradecanoyl-phosphatidylserine decarboxylase, EC 4.1.1.65
   proton + Phosphatidylserine (12-methyl-tridecanoyl, iso-C14) => Carbon dioxide + Phosphatidylethanolamine (12-methyl-tridecanoyl, iso-C14)  (cytosol)
   Genes: g.207086.CDS.2797

93. isopentadecanoyl-glycerol-3-phosphate O-acyltransferase, EC 2.3.1.15
   Glycerol 3-phosphate + proton + fa3coa,Iso-C15:0 CoA Isopentadecanoyl-CoA => 1-isopentadecanoyl-sn-glycerol 3-phosphate (13-methyl-tetradecanoyl, iso-C15) + Coenzyme A  (cytosol)
   Genes: g.207086.CDS.109 and unknown gene

94. isopentadecanoyl-1-acylglycerol-3-phosphate O-acyltransferase, EC 2.3.1.51
   1-isopentadecanoyl-sn-glycerol 3-phosphate (13-methyl-tetradecanoyl, iso-C15) + fa3coa,Iso-C15:0 CoA Isopentadecanoyl-CoA => Coenzyme A + proton + 1,2-diisopentadecanoyl-sn-glycerol 3-phosphate (13-methyl-tetradecanoyl, iso-C15)  (cytosol)
   Genes: g.207086.CDS.140 or g.207086.CDS.2100

95. isopentadecanoyl-phosphatidate cytidylyltransferase, EC 2.7.7.41
   CTP + proton + 1,2-diisopentadecanoyl-sn-glycerol 3-phosphate (13-methyl-tetradecanoyl, iso-C15) => CDP-1,2-diisopentadecanoylglycerol (13-methyl-tetradecanoyl, iso-C15) + Diphosphate  (cytosol)
   Genes: g.207086.CDS.631

96. isopentadecanoyl-CDPdiacylglycerolsn-glycerol-3-phosphate 3-phosphatidyltransferase, EC 2.7.8.5
   CDP-1,2-diisopentadecanoylglycerol (13-methyl-tetradecanoyl, iso-C15) + Glycerol 3-phosphate => CMP + proton + Phosphatidylglycerophosphate (13-methyltetradecanoyl, iso-C15)  (cytosol)
   Genes: g.207086.CDS.855

97. isopentadecanoyl-CDPdiacylglycerol-serine O-phosphatidyltransferase, EC 2.7.8.8
   CDP-1,2-diisopentadecanoylglycerol (13-methyl-tetradecanoyl, iso-C15) + L-serine => CMP + proton + Phosphatidylserine (13-methyl-tetradecanoyl, iso-C15)  (cytosol)
   Genes: g.207086.CDS.291

98. isopentadecanoyl-phosphatidylserine decarboxylase, EC 4.1.1.65
   proton + Phosphatidylserine (13-methyl-tetradecanoyl, iso-C15) => Carbon dioxide + Phosphatidylethanolamine (13-methyl-tetradecanoyl, iso-C15)  (cytosol)
   Genes: g.207086.CDS.2797

99. isohexadecanoyl-glycerol-3-phosphate O-acyltransferase, EC 2.3.1.15
   Glycerol 3-phosphate + proton + fa6coa,Iso-C16:0 CoA Isohexadecanoyl-CoA => 1-isohexadecanoyl-sn-glycerol 3-phosphate (14-methyl-pentadecanoyl, iso-C16) + Coenzyme A  (cytosol)
   Genes: unknown gene and g.207086.CDS.109

100. isohexadecanoyl-1-acylglycerol-3-phosphate O-acyltransferase, EC 2.3.1.51
   1-isohexadecanoyl-sn-glycerol 3-phosphate (14-methyl-pentadecanoyl, iso-C16) + fa6coa,Iso-C16:0 CoA Isohexadecanoyl-CoA => Coenzyme A + proton + 1,2-diisohexadecanoyl-sn-glycerol 3-phosphate (14-methyl-pentadecanoyl, iso-C16)  (cytosol)
   Genes: g.207086.CDS.140 or g.207086.CDS.2100

101. isohexadecanoyl-phosphatidate cytidylyltransferase, EC 2.7.7.41
   CTP + proton + 1,2-diisohexadecanoyl-sn-glycerol 3-phosphate (14-methyl-pentadecanoyl, iso-C16) => CDP-1,2-diisohexadecanoylglycerol (14-methyl-pentadecanoyl, iso-C16) + Diphosphate  (cytosol)
   Genes: g.207086.CDS.631

102. isohexadecanoyl-CDPdiacylglycerolsn-glycerol-3-phosphate 3-phosphatidyltransferase, EC 2.7.8.5
   CDP-1,2-diisohexadecanoylglycerol (14-methyl-pentadecanoyl, iso-C16) + Glycerol 3-phosphate => CMP + proton + Phosphatidylglycerophosphate (14-methylpentadecanoyl, iso-C16)  (cytosol)
   Genes: g.207086.CDS.855

103. isohexadecanoyl-CDPdiacylglycerol-serine O-phosphatidyltransferase, EC 2.7.8.8
   CDP-1,2-diisohexadecanoylglycerol (14-methyl-pentadecanoyl, iso-C16) + L-serine => CMP + proton + Phosphatidylserine (14-methyl-pentadecanoyl, iso-C16)  (cytosol)
   Genes: g.207086.CDS.291

104. isohexadecanoyl-phosphatidylserine decarboxylase, EC 4.1.1.65
   proton + Phosphatidylserine (14-methyl-pentadecanoyl, iso-C16) => Carbon dioxide + Phosphatidylethanolamine (14-methyl-pentadecanoyl, iso-C16)  (cytosol)
   Genes: g.207086.CDS.2797

105. isoheptadecanoyl-glycerol-3-phosphate O-acyltransferase, EC 2.3.1.15
   Glycerol 3-phosphate + fa11coa, Iso-C17:0 CoA Isoheptadecanoyl-CoA => 1-isoheptadecanoyl-sn-glycerol 3-phosphate (15-methyl-hexadecanoyl, iso-C17) + Coenzyme A  (cytosol)
   Genes: unknown gene and g.207086.CDS.109

106. isoheptadecanoyl-1-acylglycerol-3-phosphate O-acyltransferase, EC 2.3.1.51
   1-isoheptadecanoyl-sn-glycerol 3-phosphate (15-methyl-hexadecanoyl, iso-C17) + fa11coa, Iso-C17:0 CoA Isoheptadecanoyl-CoA => Coenzyme A + 1,2-diisoheptadecanoyl-sn-glycerol 3-phosphate (15-methyl-hexadecanoyl, iso-C17)  (cytosol)
   Genes: g.207086.CDS.2100 or g.207086.CDS.140

107. isoheptadecanoyl-phosphatidate cytidylyltransferase, EC 2.7.7.41
   CTP + proton + 1,2-diisoheptadecanoyl-sn-glycerol 3-phosphate (15-methyl-hexadecanoyl, iso-C17) => CDP-1,2-diisoheptadecanoylglycerol (15-methyl-hexadecanoyl, iso-C17) + Diphosphate  (cytosol)
   Genes: g.207086.CDS.631

108. isoheptadecanoyl-CDPdiacylglycerolsn-glycerol-3-phosphate 3-phosphatidyltransferase, EC 2.7.8.5
   CDP-1,2-diisoheptadecanoylglycerol (15-methyl-hexadecanoyl, iso-C17) + Glycerol 3-phosphate => CMP + proton + Phosphatidylglycerophosphate (15-methyl-hexadecanoyl, iso-C17)  (cytosol)
   Genes: g.207086.CDS.855

109. isoheptadecanoyl-Phosphatidylglycerophosphate phosphohydrolase, EC 3.1.3.27
   Water + Phosphatidylglycerophosphate (15-methyl-hexadecanoyl, iso-C17) => Phosphatidylglycerol (15-methyl-hexadecanoyl, iso-C17) + hydrogenphosphate  (cytosol)

110. isoheptadecanoyl-CDPdiacylglycerol-serine O-phosphatidyltransferase, EC 2.7.8.8
   CDP-1,2-diisoheptadecanoylglycerol (15-methyl-hexadecanoyl, iso-C17) + L-serine => CMP + proton + Phosphatidylserine (15-methyl-hexadecanoyl, iso-C17)  (cytosol)
   Genes: g.207086.CDS.291

111. isoheptadecanoyl-phosphatidylserine decarboxylase, EC 4.1.1.65
   proton + Phosphatidylserine (15-methyl-hexadecanoyl, iso-C17) => Carbon dioxide + Phosphatidylethanolamine (15-methyl-hexadecanoyl, iso-C17)  (cytosol)
   Genes: g.207086.CDS.2797

112. isoheptadecanoyl-phosphatidic acid phosphatase, EC 3.1.3.4
   Water + 1,2-diisoheptadecanoyl-sn-glycerol 3-phosphate (15-methyl-hexadecanoyl, iso-C17) => 1,2-Diisoheptadecanoyl-sn-glycerol + hydrogenphosphate  (cytosol)

113. isoheptadecanoyl-Diacylglycerol kinase, EC 2.7.1.107
   1,2-Diisoheptadecanoyl-sn-glycerol + ATP => ADP + proton + 1,2-diisoheptadecanoyl-sn-glycerol 3-phosphate (15-methyl-hexadecanoyl, iso-C17)  (cytosol)
   Genes: g.207086.CDS.636

114. glycerol-3-phosphate cytidylyltransferase, EC 2.7.7.39
   CTP + Glycerol 3-phosphate + proton => CDPglycerol + Diphosphate  (cytosol)

115. Glycerol-3-Phosphate Dehydrogenase (NAD), EC 1.1.1.94
   Glycerol 3-phosphate + Nicotinamide adenine dinucleotide <=> Dihydroxyacetone phosphate + proton + Nicotinamide adenine dinucleotide - reduced  (cytosol)
   Genes: (g.207086.CDS.1755 or g.207086.CDS.391 or g.207086.CDS.286) or (g.207086.CDS.391 or g.207086.CDS.286 or g.207086.CDS.1755)

116. Alkaline Phosphatase, EC 3.1.3.1
   Dihydroxyacetone phosphate + Water => glycerone + hydrogenphosphate  (cytosol)
   Genes: g.207086.CDS.938

117. glycerol-3-phosphate dehydrogenase (NADP), EC 1.1.1.94
   Glycerol 3-phosphate + Nicotinamide adenine dinucleotide phosphate => Dihydroxyacetone phosphate + proton + Nicotinamide adenine dinucleotide phosphate - reduced  (cytosol)
   Genes: (g.207086.CDS.1755 or g.207086.CDS.286 or g.207086.CDS.391) or (g.207086.CDS.391 or g.207086.CDS.286 or g.207086.CDS.1755)

118. glycerol 3 phosphate dehydrogenase FAD irreversible
   Flavin adenine dinucleotide oxidized + Glycerol 3-phosphate => Dihydroxyacetone phosphate + Flavin adenine dinucleotide reduced  (cytosol)
   Genes: g.207086.CDS.2803 or g.207086.CDS.861 or g.207086.CDS.540 or g.207086.CDS.451

119. Phosphatidylserine syntase (n-C18:0), EC 2.7.8.8
   CDP-1,2-dioctadecanoylglycerol + L-serine => CMP + proton + phosphatidylserine (dioctadecanoyl, n-C18:0)  (cytosol)
   Genes: g.207086.CDS.291

120. Phosphatidylserine decarboxylase (n-C18:0), EC 4.1.1.65
   proton + phosphatidylserine (dioctadecanoyl, n-C18:0) => Carbon dioxide + phosphatidylethanolamine (dioctadecanoyl, n-C18:0)  (cytosol)
   Genes: g.207086.CDS.2797

121. anteisopentadecanoyl-UDP-glucosyltransferase (monoglucosyl)
   1,2-Dianteisopentadecanoyl-sn-glycerol + UDPglucose <=> proton + Monoglucosyl-1,2 dianteisopentadecanoylglycerol + UDP  (cytosol)
   Genes: g.207086.CDS.597

122. anteisopentadecanoyl-UDP-glucosyltransferase (diglucosyl)
   Monoglucosyl-1,2 dianteisopentadecanoylglycerol + UDPglucose <=> Diglucosyl-1,2 dianteisopentadecanoylglycerol + proton + UDP  (cytosol)
   Genes: g.207086.CDS.597

123. apolipoprotein N acyl transferase, EC 2.3.1.-
   Acetyl-CoA + Water + 2,3,4,5-Tetrahydrodipicolinate <=> N Acetyl L 2 amino 6 oxopimelate + Coenzyme A  (cytosol)
   Genes: 1121342.4.2344.peg

124. 6-carboxyhexanoate-CoA ligase, EC 6.2.1.14
   ATP + Coenzyme A + Pimelate => AMP + Pimeloyl-CoA + Diphosphate  (cytosol)

125. diacylglycerol kinase (n-C12:0), EC 2.7.1.107
   1,2-Diacyl-sn-glycerol (didodecanoyl, n-C12:0) + ATP => ADP + proton + 1,2-didodecanoyl-sn-glycerol 3-phosphate  (cytosol)
   Genes: g.207086.CDS.636

126. diacylglycerol kinase (n-C14:0), EC 2.7.1.107
   1,2-Diacyl-sn-glycerol (ditetradecanoyl, n-C14:0) + ATP => ADP + proton + 1,2-ditetradecanoyl-sn-glycerol 3-phosphate  (cytosol)
   Genes: g.207086.CDS.636

127. diacylglycerol kinase (n-C14:1), EC 2.7.1.107
   1,2-Diacyl-sn-glycerol (ditetradec-7-enoyl, n-C14:1) + ATP => ADP + proton + 1,2-ditetradec-7-enoyl-sn-glycerol 3-phosphate  (cytosol)
   Genes: g.207086.CDS.636

128. diacylglycerol kinase (n-C16:0), EC 2.7.1.107
   1,2-Diacyl-sn-glycerol (dihexadecanoyl, n-C16:0) + ATP => ADP + proton + 1,2-dihexadecanoyl-sn-glycerol 3-phosphate  (cytosol)
   Genes: g.207086.CDS.636

129. diacylglycerol kinase (n-C16:1), EC 2.7.1.107
   1,2-Diacyl-sn-glycerol (dihexadec-9-enoyl, n-C16:1) + ATP => ADP + proton + 1,2-dihexadec-9-enoyl-sn-glycerol 3-phosphate  (cytosol)
   Genes: g.207086.CDS.636

130. diacylglycerol kinase (n-C18:1), EC 2.7.1.107
   1,2-Diacyl-sn-glycerol (dioctadec-11-enoyl, n-C18:1) + ATP => ADP + proton + 1,2-dioctadec-11-enoyl-sn-glycerol 3-phosphate  (cytosol)
   Genes: g.207086.CDS.636

131. Glycerophosphodiester Phosphodiesterase (Glycerophosphocholine), EC 3.1.4.2, 3.1.4.46
   sn-Glycero-3-phosphocholine + Water => Choline + Glycerol 3-phosphate + proton  (cytosol)
   Genes: g.207086.CDS.721 or g.207086.CDS.2783

132. Glycerophosphodiester phosphodiesterase (Glycerophosphoethanolamine), EC 3.1.4.46
   sn-Glycero-3-phosphoethanolamine + Water => Ethanolamine + Glycerol 3-phosphate + proton  (cytosol)
   Genes: g.207086.CDS.2783 or g.207086.CDS.721

133. Glycerophosphodiester phosphodiesterase (Glycerophosphoglycerol), EC 3.1.4.46
   Glycerophosphoglycerol + Water => Glycerol 3-phosphate + Glycerol + proton  (cytosol)
   Genes: g.207086.CDS.2783 or g.207086.CDS.721

134. anteisopentadecanoyl-Diacylglycerol kinase, EC 2.7.1.107
   1,2-Dianteisopentadecanoyl-sn-glycerol + ATP => ADP + proton + 1,2-dianteisopentadecanoyl-sn-glycerol 3-phosphate (12-methyl-tetradecanoyl, anteiso-C15)  (cytosol)
   Genes: g.207086.CDS.636

135. isohexadecanoyl-Diacylglycerol kinase, EC 2.7.1.107
   1,2-Diisohexadecanoyl-sn-glycerol + ATP => ADP + proton + 1,2-diisohexadecanoyl-sn-glycerol 3-phosphate (14-methyl-pentadecanoyl, iso-C16)  (cytosol)
   Genes: g.207086.CDS.636

136. isopentadecanoyl-Diacylglycerol kinase, EC 2.7.1.107
   1,2-Diisopentadecanoyl-sn-glycerol + ATP => ADP + proton + 1,2-diisopentadecanoyl-sn-glycerol 3-phosphate (13-methyl-tetradecanoyl, iso-C15)  (cytosol)
   Genes: g.207086.CDS.636

137. isotetradecanoyl-Diacylglycerol kinase, EC 2.7.1.107
   1,2-Diisotetradecanoyl-sn-glycerol + ATP => ADP + proton + 1,2-diisotetradecanoyl-sn-glycerol 3-phosphate (12-methyl-tridecanoyl, iso-C14)  (cytosol)
   Genes: g.207086.CDS.636

138. Phosphoethanolamine Cytidyltransferase, EC 2.7.7.14
   CTP + O-phosphonatoethanaminium(1-) + proton => CDP-ethanolamine(1-) + Diphosphate  (cytosol)
   Genes: g.207086.CDS.238

Genes: g.207086.CDS.2726, g.207086.CDS.2100, g.207086.CDS.140, g.207086.CDS.597, g.207086.CDS.938, 1121342.4.2344.peg, g.207086.CDS.2137, g.207086.CDS.2636, g.207086.CDS.636, g.207086.CDS.631, g.207086.CDS.109, g.207086.CDS.1755, g.207086.CDS.391, g.207086.CDS.286, g.207086.CDS.2803, g.207086.CDS.861, g.207086.CDS.540, g.207086.CDS.451, g.207086.CDS.2944, g.207086.CDS.572, g.207086.CDS.587, g.207086.CDS.1641, g.207086.CDS.721, g.207086.CDS.2783, g.207086.CDS.238, g.207086.CDS.855, g.207086.CDS.2797, g.207086.CDS.291

Subsystem: Glycerophospholipid metabolism